# Biosynthesis of various alkaloids - Xanthomonas euvesicatoria pv. vesicatoria
KEGG pathway xcv00996
Organism: Xanthomonas euvesicatoria pv. vesicatoria (Prokaryotes > Bacteria > other Gammaproteobacteria > Xanthomonas)
Projected from a reference pathway through KEGG orthologs, so not all of it need apply to this organism.
Class: Metabolism > Biosynthesis of other secondary metabolites

Reactions:
* Feruloyl-CoA => 4-Hydroxy-3-methoxyphenyl-beta-hydroxypropanoyl-CoA. Feruloyl-CoA + H2O <=> 4-Hydroxy-3-methoxyphenyl-beta-hydroxypropanoyl-CoA (R05772, EC 4.1.2.61). Catalysed by feruloyl-CoA hydratase/lyase: paaF (XCV0918).
* 4-Hydroxy-3-methoxyphenyl-beta-hydroxypropanoyl-CoA <=> 4-Hydroxy-3-methoxy-benzaldehyde + Acetyl-CoA (R05773, EC 4.1.2.61). Catalysed by feruloyl-CoA hydratase/lyase: paaF.
